One subsystem of AGORA2 Cutibacterium acnes HL110PA4, a genome-scale metabolic model of Cutibacterium acnes HL110PA4, version 2.01: 161 reactions and 64 genes (part 2 of 2).

reaction | equation | compartment | EC | gene rule | PMID
anteisopentadecanoyl-phosphatidate cytidylyltransferase | CTP + H+ + 1,2-dianteisopentadecanoyl-sn-glycerol 3-phosphate (12-methyl-tetradecanoyl, anteiso-C15) -> CDP-1,2-dianteisopentadecanoylglycerol (12-methyl-tetradecanoyl, anteiso-C15) + Diphosphate | cytosol | 2.7.7.41 | HMPREF9578_RS02960 or WP_002514330.1 | -
CDP-diacylglycerol synthetase (n-C12:0) | CTP + H+ + 1,2-didodecanoyl-sn-glycerol 3-phosphate -> CDP-1,2-didodecanoylglycerol + Diphosphate | cytosol | 2.7.7.41 | HMPREF9578_RS02960 or WP_002514330.1 | -
1-tetradecanoyl-sn-glycerol 3-phosphate O-acyltransferase (n-C14:0) | 1-tetradecanoyl-sn-glycerol 3-phosphate + Myristoyl-ACP (n-C14:0ACP) -> acyl carrier protein + 1,2-ditetradecanoyl-sn-glycerol 3-phosphate | cytosol | 2.3.1.51 | WP_002514184.1 or WP_002513960.1 or WP_002513331.1 or HMPREF9578_RS09805 or HMPREF9578_RS06535 or HMPREF9578_RS03635 | -
1-tetradec-7-enoyl-sn-glycerol 3-phosphate O-acyltransferase (n-C14:1) | 1-tetradec-7-enoyl-sn-glycerol 3-phosphate + cis-tetradec-7-enoyl-[acyl-carrier protein] (n-C14:1) -> acyl carrier protein + 1,2-ditetradec-7-enoyl-sn-glycerol 3-phosphate | cytosol | 2.3.1.51 | WP_002514184.1 or HMPREF9578_RS03635 or HMPREF9578_RS09805 or WP_002513960.1 or WP_002513331.1 or HMPREF9578_RS06535 | -
CDP-diacylglycerol synthetase (n-C14:1) | CTP + H+ + 1,2-ditetradec-7-enoyl-sn-glycerol 3-phosphate -> CDP-1,2-ditetradec-7-enoylglycerol + Diphosphate | cytosol | 2.7.7.41 | WP_002514330.1 or HMPREF9578_RS02960 | -
1-hexadecanoyl-sn-glycerol 3-phosphate O-acyltransferase (n-C16:0) | 1-hexadecanoyl-sn-glycerol 3-phosphate + Palmitoyl-ACP (n-C16:0ACP) -> acyl carrier protein + 1,2-dihexadecanoyl-sn-glycerol 3-phosphate | cytosol | 2.3.1.51 | WP_002514184.1 or WP_002513331.1 or WP_002513960.1 or HMPREF9578_RS06535 or HMPREF9578_RS09805 or HMPREF9578_RS03635 | -
1-hexadec-7-enoyl-sn-glycerol 3-phosphate O-acyltransferase (n-C16:1) | 1-hexadec-9-enoyl-sn-glycerol 3-phosphate + cis-hexadec-9-enoyl-[acyl-carrier protein] (n-C16:1) -> acyl carrier protein + 1,2-dihexadec-9-enoyl-sn-glycerol 3-phosphate | cytosol | 2.3.1.51 | WP_002514184.1 or WP_002513331.1 or WP_002513960.1 or HMPREF9578_RS06535 or HMPREF9578_RS09805 or HMPREF9578_RS03635 | -
CDP-diacylglycerol synthetase (n-C16:1) | CTP + H+ + 1,2-dihexadec-9-enoyl-sn-glycerol 3-phosphate -> CDP-1,2-dihexadec-9-enoylglycerol + Diphosphate | cytosol | 2.7.7.41 | HMPREF9578_RS02960 or WP_002514330.1 | -
1-octadec-7-enoyl-sn-glycerol 3-phosphate O-acyltransferase (n-C18:1) | 1-octadec-11-enoyl-sn-glycerol 3-phosphate + cis-octadec-11-enoyl-[acyl-carrier protein] (n-C18:1) -> acyl carrier protein + 1,2-dioctadec-11-enoyl-sn-glycerol 3-phosphate | cytosol | 2.3.1.51 | HMPREF9578_RS03635 or WP_002513960.1 or WP_002513331.1 or HMPREF9578_RS06535 or HMPREF9578_RS09805 or WP_002514184.1 | -
CDP-diacylglycerol synthetase (n-C18:1) | CTP + H+ + 1,2-dioctadec-11-enoyl-sn-glycerol 3-phosphate -> CDP-1,2-dioctadec-11-enoylglycerol + Diphosphate | cytosol | 2.7.7.41 | WP_002514330.1 or HMPREF9578_RS02960 | -
N-Acyl-L-amino-acid amidohydrolase | N-Acyl-L-amino acid + H2O <-> R total + H+ + L-2-Amino acid | cytosol | - | WP_002533432.1 | -
1,2-Diacyl-3-beta-D-galactosyl-sn-glycerol acylhydrolase | D-Galactosyldiacylglycerol + 2 H2O <-> Galactosylglycerol + 2 R total + 2 H+ | cytosol | - | WP_002514532.1 or WP_002522084.1 | -
6-carboxyhexanoate-CoA ligase | ATP + CoA + Pimelate -> AMP + Pimeloyl-CoA + Diphosphate | cytosol | 6.2.1.14 | - | -
diacylglycerol kinase (n-C12:0) | 1,2-Diacyl-sn-glycerol (didodecanoyl, n-C12:0) + ATP -> ADP + H+ + 1,2-didodecanoyl-sn-glycerol 3-phosphate | cytosol | 2.7.1.107 | WP_002514670.1 or WP_002513622.1 | -
diacylglycerol kinase (n-C14:0) | 1,2-Diacyl-sn-glycerol (ditetradecanoyl, n-C14:0) + ATP -> ADP + H+ + 1,2-ditetradecanoyl-sn-glycerol 3-phosphate | cytosol | 2.7.1.107 | WP_002513622.1 or WP_002514670.1 | -
diacylglycerol kinase (n-C14:1) | 1,2-Diacyl-sn-glycerol (ditetradec-7-enoyl, n-C14:1) + ATP -> ADP + H+ + 1,2-ditetradec-7-enoyl-sn-glycerol 3-phosphate | cytosol | 2.7.1.107 | WP_002513622.1 or WP_002514670.1 | -
diacylglycerol kinase (n-C16:0) | 1,2-Diacyl-sn-glycerol (dihexadecanoyl, n-C16:0) + ATP -> ADP + H+ + 1,2-dihexadecanoyl-sn-glycerol 3-phosphate | cytosol | 2.7.1.107 | WP_002514670.1 or WP_002513622.1 | -
diacylglycerol kinase (n-C16:1) | 1,2-Diacyl-sn-glycerol (dihexadec-9-enoyl, n-C16:1) + ATP -> ADP + H+ + 1,2-dihexadec-9-enoyl-sn-glycerol 3-phosphate | cytosol | 2.7.1.107 | WP_002514670.1 or WP_002513622.1 | -
diacylglycerol kinase (n-C18:1) | 1,2-Diacyl-sn-glycerol (dioctadec-11-enoyl, n-C18:1) + ATP -> ADP + H+ + 1,2-dioctadec-11-enoyl-sn-glycerol 3-phosphate | cytosol | 2.7.1.107 | WP_002514670.1 or WP_002513622.1 | -
Ethanolamine-Phosphate Cytidylyltransferase | (2-Aminoethyl)phosphonate + CTP + H+ -> CMP-2-aminoethylphosphonate + Diphosphate | cytosol | 2.7.7.14 | HMPREF9578_RS07030 | -
Glycerophosphodiester Phosphodiesterase (Glycerophosphocholine) | sn-Glycero-3-phosphocholine + H2O -> Choline + Glycerol 3-phosphate + H+ | cytosol | 3.1.4.2, 3.1.4.46 | WP_002513485.1 or HMPREF9578_RS01640 or HMPREF9578_RS08720 or WP_002514843.1 or WP_002514005.1 | -
Choline dehydrogenase (NADP) | Choline + NADP+ <-> betaine aldehyde + H+ + NADPH | cytosol | - | WP_002521768.1 or WP_032499880.1 or HMPREF9578_RS07980 or HMPREF9578_RS05575 | -
Phosphatidylcholine:Sterol O-Acyltransferase | cholesterol + Phosphatidylcholine -> lysophosphatidylcholine + cholesterol ester | cytosol | 2.3.1.43 | WP_002533364.1 or HMPREF9578_RS01780 | -
Lysolecithin 2,3-acylmutase | 2-Acyl-Sn-Glycero-3-Phosphocholine <-> lysophosphatidylcholine | cytosol | - | HMPREF9578_RS01480 or WP_002514806.1 | -
anteisopentadecanoyl-Diacylglycerol kinase | 1,2-Dianteisopentadecanoyl-sn-glycerol + ATP -> ADP + H+ + 1,2-dianteisopentadecanoyl-sn-glycerol 3-phosphate (12-methyl-tetradecanoyl, anteiso-C15) | cytosol | 2.7.1.107 | WP_002514670.1 or WP_002513622.1 | -
isohexadecanoyl-Diacylglycerol kinase | 1,2-Diisohexadecanoyl-sn-glycerol + ATP -> ADP + H+ + 1,2-diisohexadecanoyl-sn-glycerol 3-phosphate (14-methyl-pentadecanoyl, iso-C16) | cytosol | 2.7.1.107 | WP_002513622.1 or WP_002514670.1 | -
isopentadecanoyl-Diacylglycerol kinase | 1,2-Diisopentadecanoyl-sn-glycerol + ATP -> ADP + H+ + 1,2-diisopentadecanoyl-sn-glycerol 3-phosphate (13-methyl-tetradecanoyl, iso-C15) | cytosol | 2.7.1.107 | WP_002514670.1 or WP_002513622.1 | -
isotetradecanoyl-Diacylglycerol kinase | 1,2-Diisotetradecanoyl-sn-glycerol + ATP -> ADP + H+ + 1,2-diisotetradecanoyl-sn-glycerol 3-phosphate (12-methyl-tridecanoyl, iso-C14) | cytosol | 2.7.1.107 | WP_002513622.1 or WP_002514670.1 | -
Lysophospholipase L1 (2-acylglycerophosphotidate, n-C12:0) | 1-acyl-sn-glycerol 3-phosphate(2-) + H2O -> laurate + Glycerol 3-phosphate + H+ | cytosol | 3.1.1.5 | (WP_002514573.1 or HMPREF9578_RS06415 or WP_002514234.1 or WP_002533142.1 or HMPREF9578_RS00665) or (HMPREF9578_RS09335 or HMPREF9578_RS02525) | -
Lysophospholipase L1 (2-acylglycerophosphotidate, n-C14:0) | 1-tetradecanoyl-sn-glycerol 3-phosphate + H2O -> Glycerol 3-phosphate + H+ + tetradecanoate (n-C14:0) | cytosol | 3.1.1.5 | (HMPREF9578_RS06415 or WP_002514573.1 or HMPREF9578_RS00665 or WP_002533142.1 or WP_002514234.1) or (HMPREF9578_RS09335 or HMPREF9578_RS02525) | -
Lysophospholipase L1 (2-acylglycerophosphotidate, n-C14:1) | 1-tetradec-7-enoyl-sn-glycerol 3-phosphate + H2O -> Glycerol 3-phosphate + H+ + tetradecenoate (n-C14:1) | cytosol | 3.1.1.5 | (WP_002533142.1 or HMPREF9578_RS00665 or WP_002514234.1 or HMPREF9578_RS06415 or WP_002514573.1) or (HMPREF9578_RS02525 or HMPREF9578_RS09335) | -
Lysophospholipase L1 (2-acylglycerophosphotidate, n-C16:0) | 1-hexadecanoyl-sn-glycerol 3-phosphate + H2O -> Glycerol 3-phosphate + H+ + Hexadecanoate (n-C16:0) | cytosol | 3.1.1.5 | (HMPREF9578_RS06415 or WP_002514573.1 or WP_002533142.1 or HMPREF9578_RS00665 or WP_002514234.1) or (HMPREF9578_RS09335 or HMPREF9578_RS02525) | -
Lysophospholipase L1 (2-acylglycerophosphotidate, n-C16:1) | 1-hexadec-9-enoyl-sn-glycerol 3-phosphate + H2O -> Glycerol 3-phosphate + H+ + Hexadecenoate (n-C16:1) | cytosol | 3.1.1.5 | (HMPREF9578_RS06415 or WP_002514573.1 or WP_002514234.1 or HMPREF9578_RS00665 or WP_002533142.1) or (HMPREF9578_RS02525 or HMPREF9578_RS09335) | -
Lysophospholipase L1 (2-acylglycerophosphotidate, n-C18:1) | 1-octadec-11-enoyl-sn-glycerol 3-phosphate + H2O -> Glycerol 3-phosphate + H+ + octadecenoate (n-C18:1) | cytosol | 3.1.1.5 | (WP_002533142.1 or HMPREF9578_RS00665 or WP_002514234.1 or WP_002514573.1 or HMPREF9578_RS06415) or (HMPREF9578_RS02525 or HMPREF9578_RS09335) | -
Lysophospholipase L1 (2-acylglycerophosphoethanolamine, n-C12:0) | 1-Acyl-sn-glycero-3-phosphoethanolamine (n-C12:0) + H2O -> laurate + sn-Glycero-3-phosphoethanolamine + H+ | cytosol | 3.1.1.5 | (WP_002514234.1 or WP_002533142.1 or HMPREF9578_RS00665 or HMPREF9578_RS06415 or WP_002514573.1) or (HMPREF9578_RS02525 or HMPREF9578_RS09335) | -
Glycerophosphodiester phosphodiesterase (Glycerophosphoethanolamine) | sn-Glycero-3-phosphoethanolamine + H2O -> Ethanolamine + Glycerol 3-phosphate + H+ | cytosol | 3.1.4.46 | HMPREF9578_RS01640 or HMPREF9578_RS08720 or WP_002513485.1 or WP_002514843.1 or WP_002514005.1 | -
Lysophospholipase L1 (2-acylglycerophosphoethanolamine, n-C14:0) | 1-Acyl-sn-glycero-3-phosphoethanolamine (n-C14:0) + H2O -> sn-Glycero-3-phosphoethanolamine + H+ + tetradecanoate (n-C14:0) | cytosol | 3.1.1.5 | (HMPREF9578_RS00665 or WP_002533142.1 or WP_002514234.1 or HMPREF9578_RS06415 or WP_002514573.1) or (HMPREF9578_RS02525 or HMPREF9578_RS09335) | -
Lysophospholipase L1 (2-acylglycerophosphoethanolamine, n-C14:1) | 1-Acyl-sn-glycero-3-phosphoethanolamine (n-C14:1) + H2O -> sn-Glycero-3-phosphoethanolamine + H+ + tetradecenoate (n-C14:1) | cytosol | 3.1.1.5 | (WP_002533142.1 or HMPREF9578_RS00665 or WP_002514234.1 or HMPREF9578_RS06415 or WP_002514573.1) or (HMPREF9578_RS09335 or HMPREF9578_RS02525) | -
Lysophospholipase L1 (2-acylglycerophosphoethanolamine, n-C16:0) | 1-Acyl-sn-glycero-3-phosphoethanolamine (n-C16:0) + H2O -> sn-Glycero-3-phosphoethanolamine + H+ + Hexadecanoate (n-C16:0) | cytosol | 3.1.1.5 | (WP_002514234.1 or HMPREF9578_RS00665 or WP_002533142.1 or HMPREF9578_RS06415 or WP_002514573.1) or (HMPREF9578_RS02525 or HMPREF9578_RS09335) | -
Lysophospholipase L1 (2-acylglycerophosphoethanolamine, n-C16:1) | 1-Acyl-sn-glycero-3-phosphoethanolamine (n-C16:1) + H2O -> sn-Glycero-3-phosphoethanolamine + H+ + Hexadecenoate (n-C16:1) | cytosol | 3.1.1.5 | (WP_002514234.1 or WP_002533142.1 or HMPREF9578_RS00665 or HMPREF9578_RS06415 or WP_002514573.1) or (HMPREF9578_RS02525 or HMPREF9578_RS09335) | -
Lysophospholipase L1 (2-acylglycerophosphoethanolamine, n-C18:0) | 1-Acyl-sn-glycero-3-phosphoethanolamine (n-C18:0) + H2O -> sn-Glycero-3-phosphoethanolamine + H+ + octadecanoate (n-C18:0) | cytosol | 3.1.1.5 | (WP_002514573.1 or HMPREF9578_RS06415 or WP_002514234.1 or HMPREF9578_RS00665 or WP_002533142.1) or (HMPREF9578_RS02525 or HMPREF9578_RS09335) | -
Lysophospholipase L1 (2-acylglycerophosphoethanolamine, n-C18:1) | 1-Acyl-sn-glycero-3-phosphoethanolamine (n-C18:1) + H2O -> sn-Glycero-3-phosphoethanolamine + H+ + octadecenoate (n-C18:1) | cytosol | 3.1.1.5 | (WP_002514573.1 or HMPREF9578_RS06415 or WP_002533142.1 or HMPREF9578_RS00665 or WP_002514234.1) or (HMPREF9578_RS09335 or HMPREF9578_RS02525) | -
Lysophospholipase L1 (2-acylglycerophosphoglycerol, n-C12:0) | 1-Acyl-sn-glycero-3-phosphoglycerol (n-C12:0) + H2O -> laurate + Glycerophosphoglycerol + H+ | cytosol | 3.1.1.5 | (WP_002533142.1 or HMPREF9578_RS00665 or WP_002514234.1 or HMPREF9578_RS06415 or WP_002514573.1) or (HMPREF9578_RS02525 or HMPREF9578_RS09335) | -
Glycerophosphodiester phosphodiesterase (Glycerophosphoglycerol) | Glycerophosphoglycerol + H2O -> Glycerol 3-phosphate + Glycerol + H+ | cytosol | 3.1.4.46 | WP_002513485.1 or HMPREF9578_RS08720 or HMPREF9578_RS01640 or WP_002514005.1 or WP_002514843.1 | -
Lysophospholipase L1 (2-acylglycerophosphoglycerol, n-C14:0) | 1-Acyl-sn-glycero-3-phosphoglycerol (n-C14:0) + H2O -> Glycerophosphoglycerol + H+ + tetradecanoate (n-C14:0) | cytosol | 3.1.1.5 | (WP_002514234.1 or HMPREF9578_RS00665 or WP_002533142.1 or WP_002514573.1 or HMPREF9578_RS06415) or (HMPREF9578_RS02525 or HMPREF9578_RS09335) | -
Lysophospholipase L1 (2-acylglycerophosphoglycerol, n-C14:1) | 1-Acyl-sn-glycero-3-phosphoglycerol (n-C14:1) + H2O -> Glycerophosphoglycerol + H+ + tetradecenoate (n-C14:1) | cytosol | 3.1.1.5 | (HMPREF9578_RS06415 or WP_002514573.1 or WP_002514234.1 or WP_002533142.1 or HMPREF9578_RS00665) or (HMPREF9578_RS02525 or HMPREF9578_RS09335) | -
Lysophospholipase L1 (2-acylglycerophosphoglycerol, n-C16:0) | 1-Acyl-sn-glycero-3-phosphoglycerol (n-C16:0) + H2O -> Glycerophosphoglycerol + H+ + Hexadecanoate (n-C16:0) | cytosol | 3.1.1.5 | (HMPREF9578_RS06415 or WP_002514573.1 or WP_002514234.1 or HMPREF9578_RS00665 or WP_002533142.1) or (HMPREF9578_RS02525 or HMPREF9578_RS09335) | -
Lysophospholipase L1 (2-acylglycerophosphoglycerol, n-C16:1) | 1-Acyl-sn-glycero-3-phosphoglycerol (n-C16:1) + H2O -> Glycerophosphoglycerol + H+ + Hexadecenoate (n-C16:1) | cytosol | 3.1.1.5 | (HMPREF9578_RS06415 or WP_002514573.1 or HMPREF9578_RS00665 or WP_002533142.1 or WP_002514234.1) or (HMPREF9578_RS09335 or HMPREF9578_RS02525) | -
Lysophospholipase L1 (2-acylglycerophosphoglycerol, n-C18:0) | 1-Acyl-sn-glycero-3-phosphoglycerol (n-C18:0) + H2O -> Glycerophosphoglycerol + H+ + octadecanoate (n-C18:0) | cytosol | 3.1.1.5 | (WP_002514573.1 or HMPREF9578_RS06415 or WP_002514234.1 or WP_002533142.1 or HMPREF9578_RS00665) or (HMPREF9578_RS09335 or HMPREF9578_RS02525) | -
Lysophospholipase L1 (2-acylglycerophosphoglycerol, n-C18:1) | 1-Acyl-sn-glycero-3-phosphoglycerol (n-C18:1) + H2O -> Glycerophosphoglycerol + H+ + octadecenoate (n-C18:1) | cytosol | 3.1.1.5 | (WP_002533142.1 or HMPREF9578_RS00665 or WP_002514234.1 or HMPREF9578_RS06415 or WP_002514573.1) or (HMPREF9578_RS02525 or HMPREF9578_RS09335) | -
Lysophospholipase L2 (2-acylglycerophosphotidate, n-C12:0) | 2-dodecanoyl-sn-glycerol 3-phosphate + H2O -> laurate + Glycerol 3-phosphate + 2 H+ | cytosol | 3.1.1.5 | (WP_002514573.1 or HMPREF9578_RS06415 or WP_002533142.1 or HMPREF9578_RS00665 or WP_002514234.1) or (HMPREF9578_RS02525 or HMPREF9578_RS09335) | -
Lysophospholipase L2 (2-acylglycerophosphotidate, n-C14:0) | 2-tetradecanoyl-sn-glycerol 3-phosphate + H2O -> Glycerol 3-phosphate + 2 H+ + tetradecanoate (n-C14:0) | cytosol | 3.1.1.5 | (WP_002533142.1 or HMPREF9578_RS00665 or WP_002514234.1 or HMPREF9578_RS06415 or WP_002514573.1) or (HMPREF9578_RS09335 or HMPREF9578_RS02525) | -
Lysophospholipase L2 (2-acylglycerophosphotidate, n-C14:1) | 2-tetradec-7-enoyl-sn-glycerol 3-phosphate + H2O -> Glycerol 3-phosphate + 2 H+ + tetradecenoate (n-C14:1) | cytosol | 3.1.1.5 | (WP_002533142.1 or HMPREF9578_RS00665 or WP_002514234.1 or WP_002514573.1 or HMPREF9578_RS06415) or (HMPREF9578_RS02525 or HMPREF9578_RS09335) | -
Lysophospholipase L2 (2-acylglycerophosphotidate, n-C16:0) | 2-hexadecanoyl-sn-glycerol 3-phosphate + H2O -> Glycerol 3-phosphate + 2 H+ + Hexadecanoate (n-C16:0) | cytosol | 3.1.1.5 | (WP_002533142.1 or HMPREF9578_RS00665 or WP_002514234.1 or HMPREF9578_RS06415 or WP_002514573.1) or (HMPREF9578_RS02525 or HMPREF9578_RS09335) | -
Lysophospholipase L2 (2-acylglycerophosphotidate, n-C16:1) | 2-hexadec-9-enoyl-sn-glycerol 3-phosphate + H2O -> Glycerol 3-phosphate + 2 H+ + Hexadecenoate (n-C16:1) | cytosol | 3.1.1.5 | (WP_002514573.1 or HMPREF9578_RS06415 or WP_002514234.1 or HMPREF9578_RS00665 or WP_002533142.1) or (HMPREF9578_RS02525 or HMPREF9578_RS09335) | -
Lysophospholipase L2 (2-acylglycerophosphotidate, n-C18:0) | 2-octadecanoyl-sn-glycerol 3-phosphate + H2O -> Glycerol 3-phosphate + 2 H+ + octadecanoate (n-C18:0) | cytosol | 3.1.1.5 | (WP_002514234.1 or WP_002533142.1 or HMPREF9578_RS00665 or HMPREF9578_RS06415 or WP_002514573.1) or (HMPREF9578_RS02525 or HMPREF9578_RS09335) | -
Lysophospholipase L2 (2-acylglycerophosphotidate, n-C18:1) | 2-octadec-11-enoyl-sn-glycerol 3-phosphate + H2O -> Glycerol 3-phosphate + 2 H+ + octadecenoate (n-C18:1) | cytosol | 3.1.1.5 | (WP_002533142.1 or HMPREF9578_RS00665 or WP_002514234.1 or WP_002514573.1 or HMPREF9578_RS06415) or (HMPREF9578_RS09335 or HMPREF9578_RS02525) | -
Lysophospholipase L2 (2-acylglycerophosphoethanolamine, n-C12:0) | 2-Acyl-sn-glycero-3-phosphoethanolamine (n-C12:0) + H2O -> laurate + sn-Glycero-3-phosphoethanolamine + H+ | cytosol | 3.1.1.5 | (HMPREF9578_RS06415 or WP_002514573.1 or WP_002514234.1 or HMPREF9578_RS00665 or WP_002533142.1) or (HMPREF9578_RS02525 or HMPREF9578_RS09335) | -
Lysophospholipase L2 (2-acylglycerophosphoethanolamine, n-C14:0) | 2-Acyl-sn-glycero-3-phosphoethanolamine (n-C14:0) + H2O -> sn-Glycero-3-phosphoethanolamine + H+ + tetradecanoate (n-C14:0) | cytosol | 3.1.1.5 | (WP_002514234.1 or HMPREF9578_RS00665 or WP_002533142.1 or HMPREF9578_RS06415 or WP_002514573.1) or (HMPREF9578_RS02525 or HMPREF9578_RS09335) | -
Lysophospholipase L2 (2-acylglycerophosphoethanolamine, n-C14:1) | 2-Acyl-sn-glycero-3-phosphoethanolamine (n-C14:1) + H2O -> sn-Glycero-3-phosphoethanolamine + H+ + tetradecenoate (n-C14:1) | cytosol | 3.1.1.5 | (WP_002514573.1 or HMPREF9578_RS06415 or HMPREF9578_RS00665 or WP_002533142.1 or WP_002514234.1) or (HMPREF9578_RS09335 or HMPREF9578_RS02525) | -
Lysophospholipase L2 (2-acylglycerophosphoethanolamine, n-C16:0) | 2-Acyl-sn-glycero-3-phosphoethanolamine (n-C16:0) + H2O -> sn-Glycero-3-phosphoethanolamine + H+ + Hexadecanoate (n-C16:0) | cytosol | 3.1.1.5 | (WP_002514234.1 or WP_002533142.1 or HMPREF9578_RS00665 or HMPREF9578_RS06415 or WP_002514573.1) or (HMPREF9578_RS09335 or HMPREF9578_RS02525) | -
Lysophospholipase L2 (2-acylglycerophosphoethanolamine, n-C16:1) | 2-Acyl-sn-glycero-3-phosphoethanolamine (n-C16:1) + H2O -> sn-Glycero-3-phosphoethanolamine + H+ + Hexadecenoate (n-C16:1) | cytosol | 3.1.1.5 | (WP_002533142.1 or HMPREF9578_RS00665 or WP_002514234.1 or WP_002514573.1 or HMPREF9578_RS06415) or (HMPREF9578_RS02525 or HMPREF9578_RS09335) | -
Lysophospholipase L2 (2-acylglycerophosphoethanolamine, n-C18:0) | 2-Acyl-sn-glycero-3-phosphoethanolamine (n-C18:0) + H2O -> sn-Glycero-3-phosphoethanolamine + H+ + octadecanoate (n-C18:0) | cytosol | 3.1.1.5 | (WP_002514234.1 or WP_002533142.1 or HMPREF9578_RS00665 or WP_002514573.1 or HMPREF9578_RS06415) or (HMPREF9578_RS09335 or HMPREF9578_RS02525) | -
Lysophospholipase L2 (2-acylglycerophosphoethanolamine, n-C18:1) | 2-Acyl-sn-glycero-3-phosphoethanolamine (n-C18:1) + H2O -> sn-Glycero-3-phosphoethanolamine + H+ + octadecenoate (n-C18:1) | cytosol | 3.1.1.5 | (WP_002514573.1 or HMPREF9578_RS06415 or WP_002514234.1 or WP_002533142.1 or HMPREF9578_RS00665) or (HMPREF9578_RS02525 or HMPREF9578_RS09335) | -
Lysophospholipase L2 (2-acylglycerophosphoglycerol, n-C12:0) | 2-Acyl-sn-glycero-3-phosphoglycerol (n-C12:0) + H2O -> laurate + Glycerophosphoglycerol + H+ | cytosol | 3.1.1.5 | (HMPREF9578_RS00665 or WP_002533142.1 or WP_002514234.1 or HMPREF9578_RS06415 or WP_002514573.1) or (HMPREF9578_RS02525 or HMPREF9578_RS09335) | -
Lysophospholipase L2 (2-acylglycerophosphoglycerol, n-C14:0) | 2-Acyl-sn-glycero-3-phosphoglycerol (n-C14:0) + H2O -> Glycerophosphoglycerol + H+ + tetradecanoate (n-C14:0) | cytosol | 3.1.1.5 | (WP_002533142.1 or HMPREF9578_RS00665 or WP_002514234.1 or WP_002514573.1 or HMPREF9578_RS06415) or (HMPREF9578_RS02525 or HMPREF9578_RS09335) | -
Lysophospholipase L2 (2-acylglycerophosphoglycerol, n-C14:1) | 2-Acyl-sn-glycero-3-phosphoglycerol (n-C14:1) + H2O -> Glycerophosphoglycerol + H+ + tetradecenoate (n-C14:1) | cytosol | 3.1.1.5 | (HMPREF9578_RS06415 or WP_002514573.1 or WP_002533142.1 or HMPREF9578_RS00665 or WP_002514234.1) or (HMPREF9578_RS02525 or HMPREF9578_RS09335) | -
Lysophospholipase L2 (2-acylglycerophosphoglycerol, n-C16:0) | 2-Acyl-sn-glycero-3-phosphoglycerol (n-C16:0) + H2O -> Glycerophosphoglycerol + H+ + Hexadecanoate (n-C16:0) | cytosol | 3.1.1.5 | (HMPREF9578_RS00665 or WP_002533142.1 or WP_002514234.1 or HMPREF9578_RS06415 or WP_002514573.1) or (HMPREF9578_RS02525 or HMPREF9578_RS09335) | -
Lysophospholipase L2 (2-acylglycerophosphoglycerol, n-C16:1) | 2-Acyl-sn-glycero-3-phosphoglycerol (n-C16:1) + H2O -> Glycerophosphoglycerol + H+ + Hexadecenoate (n-C16:1) | cytosol | 3.1.1.5 | (HMPREF9578_RS06415 or WP_002514573.1 or WP_002533142.1 or HMPREF9578_RS00665 or WP_002514234.1) or (HMPREF9578_RS02525 or HMPREF9578_RS09335) | -
Lysophospholipase L2 (2-acylglycerophosphoglycerol, n-C18:0) | 2-Acyl-sn-glycero-3-phosphoglycerol (n-C18:0) + H2O -> Glycerophosphoglycerol + H+ + octadecanoate (n-C18:0) | cytosol | 3.1.1.5 | (WP_002514573.1 or HMPREF9578_RS06415 or WP_002514234.1 or WP_002533142.1 or HMPREF9578_RS00665) or (HMPREF9578_RS09335 or HMPREF9578_RS02525) | -
Lysophospholipase L2 (2-acylglycerophosphoglycerol, n-C18:1) | 2-Acyl-sn-glycero-3-phosphoglycerol (n-C18:1) + H2O -> Glycerophosphoglycerol + H+ + octadecenoate (n-C18:1) | cytosol | 3.1.1.5 | (HMPREF9578_RS06415 or WP_002514573.1 or WP_002514234.1 or WP_002533142.1 or HMPREF9578_RS00665) or (HMPREF9578_RS02525 or HMPREF9578_RS09335) | -
Phosphoethanolamine Cytidyltransferase | CTP + O-phosphonatoethanaminium(1-) + H+ -> CDP-ethanolamine(1-) + Diphosphate | cytosol | 2.7.7.14 | HMPREF9578_RS07030 | -
Alkyl Acylglycerol Phosphoethanolamine Transferase | 1-alkyl 2-acylglycerol + CDP-ethanolamine(1-) + H+ -> 1-alkyl 2-acylglycerol 3-phosphoethanolamine + CMP + H2O | cytosol | - | WP_002513927.1 or HMPREF9578_RS06680 | -
S-Adenosyl-L-Methionine:Ethanolamine-Phosphate N-Methyltransferase | S-Adenosyl-L-methionine + O-phosphonatoethanaminium(1-) <-> N-methylethanolaminium phosphate(1-) + S-Adenosyl-L-homocysteine + H+ | cytosol | 2.1.1.103 | WP_002513170.1 | -
CTP:N-methylethanolamine-phosphate cytidylyltransferase | N-methylethanolaminium phosphate(1-) + CTP + H+ <-> CDP-N-methylethanolamine + Diphosphate | cytosol | - | HMPREF9578_RS04010 or WP_002513081.1 | -

Subsystem: Glycerophospholipid metabolism